One subsystem of bin_41 (msysbio/microbetag), a genome-scale metabolic model of an organism or community that the file does not name: 9 reactions and 24 genes.
The model file names no subsystems; reactions are grouped by the subsystem or pathway that their identifiers have in BiGG, VMH, KEGG or MetaCyc, so a group may be only a fragment of its pathway.

- ATP + Glucose-1-phosphate -> ADPglucose + PPi in the cytosol. ATP:alpha-D-glucose-1-phosphate adenylyltransferase (EC 2.7.7.27), encoded by bin_41.peg.6814 or bin_41.peg.2722.
- Amylotriose + H2O <-> D-Glucose + Maltose in the cytosol. Maltodextrin glucosidase (maltotriose) (EC 2.4.1.8, 3.2.1.20), encoded by bin_41.peg.3700 or bin_41.peg.928 or bin_41.peg.4093 or bin_41.peg.1238 or bin_41.peg.1236 or bin_41.peg.1775.
- Maltose + Phosphate <-> beta-D-Glucose 1-phosphate + D-Glucose in the cytosol. Maltose:phosphate 1-beta-D-glucosyltransferase (EC 2.4.1.8), encoded by bin_41.peg.630.
- Maltose + Maltopentaose <-> D-Glucose + Maltohexaose in the cytosol. Amylomaltase (maltopentaose) (EC 2.4.1.25, 2.4.1.8, 3.2.1.20), encoded by bin_41.peg.1380 or bin_41.peg.441.
- Maltose + Amylotriose <-> D-Glucose + Maltotetraose in the cytosol. Amylomaltase (maltotriose) (EC 2.4.1.25, 2.4.1.8, 3.2.1.20), encoded by bin_41.peg.1380 or bin_41.peg.441.
- Maltose + Maltotetraose <-> D-Glucose + Maltopentaose in the cytosol. Amylomaltase (maltotetraose) (EC 2.4.1.25, 2.4.1.8, 3.2.1.20), encoded by bin_41.peg.1380 or bin_41.peg.441.
- H2O + Maltose -> 2 D-Glucose in the cytosol. maltose glucohydrolase (EC 3.2.1.20), encoded by bin_41.peg.7485 or bin_41.peg.4767 or bin_41.peg.3700 or bin_41.peg.928 or bin_41.peg.4093 or bin_41.peg.1238 or bin_41.peg.1236 or bin_41.peg.1775.
- Maltose <-> TRHL in the cytosol. Maltose alpha-D-glucosylmutase (EC 5.4.99.16), encoded by bin_41.peg.267 or bin_41.peg.4047 or bin_41.peg.4664 or bin_41.peg.265.
- CELB + H2O -> 2 D-Glucose in the cytosol. cellobiose glucohydrolase (EC 3.2.1.21, 3.2.1.74), encoded by bin_41.peg.1458 or bin_41.peg.3129 or bin_41.peg.4442 or bin_41.peg.3117 or bin_41.peg.1972 or bin_41.peg.118 or bin_41.peg.5069.

Subsystem: Starch and sucrose metabolism